A KEGG organism pathway
Organism: Campylobacter subantarcticus LMG 24377 (Prokaryotes > Bacteria > Campylobacterota > Campylobacter) (part 1 of 5)
Genes are placed on KEGG's reference pathway by orthology. The organism may not use every step.

[Reaction sequence 1]
1) Pyruvate <=> (S)-2-Acetolactate. (S)-2-Acetolactate + CO2 <=> 2 Pyruvate (R00226, EC 2.2.1.6). Catalysed by acetolactate synthase I/II/III large subunit: ilvI (CSUB8523_0957); acetolactate synthase I/III small subunit: ilvH (CSUB8523_0956).
2) (S)-2-Acetolactate <=> 3-Hydroxy-3-methyl-2-oxobutanoic acid (R05071, EC 1.1.1.86). Catalysed by ketol-acid reductoisomerase: ilvC (CSUB8523_1220).
3) 3-Hydroxy-3-methyl-2-oxobutanoic acid => (R)-2,3-Dihydroxy-3-methylbutanoate. (R)-2,3-Dihydroxy-3-methylbutanoate + NADP+ <=> 3-Hydroxy-3-methyl-2-oxobutanoic acid + NADPH + H+ (R04440, EC 1.1.1.86). Catalysed by ketol-acid reductoisomerase: ilvC.
* Alternative to steps 2-3: (S)-2-Acetolactate => (R)-2,3-Dihydroxy-3-methylbutanoate. (R)-2,3-Dihydroxy-3-methylbutanoate + NADP+ <=> (S)-2-Acetolactate + NADPH + H+ (R04439, EC 1.1.1.86). Catalysed by ketol-acid reductoisomerase: ilvC.
4) (R)-2,3-Dihydroxy-3-methylbutanoate <=> 3-Methyl-2-oxobutanoic acid. (R)-2,3-Dihydroxy-3-methylbutanoate <=> 3-Methyl-2-oxobutanoic acid + H2O (R04441, EC 4.2.1.9). Catalysed by dihydroxy-acid dehydratase: ilvD (CSUB8523_1853).
5) 3-Methyl-2-oxobutanoic acid <=> L-Valine. L-Valine + 2-Oxoglutarate <=> 3-Methyl-2-oxobutanoic acid + L-Glutamate (R01214, EC 2.6.1.42). Catalysed by branched-chain amino acid aminotransferase: ilvE (CSUB8523_1691).
6) New starting compound: 2-Oxobutanoate <=> (S)-2-Aceto-2-hydroxybutanoate. Pyruvate + 2-Oxobutanoate <=> (S)-2-Aceto-2-hydroxybutanoate + CO2 (R08648, EC 2.2.1.6). Catalysed by acetolactate synthase I/II/III large subunit: ilvI; acetolactate synthase I/III small subunit: ilvH.
7) (S)-2-Aceto-2-hydroxybutanoate <=> (R)-3-Hydroxy-3-methyl-2-oxopentanoate (R05069, EC 1.1.1.86). Catalysed by ketol-acid reductoisomerase: ilvC.
8) (R)-3-Hydroxy-3-methyl-2-oxopentanoate => (R)-2,3-Dihydroxy-3-methylpentanoate. (R)-2,3-Dihydroxy-3-methylpentanoate + NADP+ <=> (R)-3-Hydroxy-3-methyl-2-oxopentanoate + NADPH + H+ (R05068, EC 1.1.1.86). Catalysed by ketol-acid reductoisomerase: ilvC.
9) (R)-2,3-Dihydroxy-3-methylpentanoate <=> (S)-3-Methyl-2-oxopentanoic acid. (R)-2,3-Dihydroxy-3-methylpentanoate <=> (S)-3-Methyl-2-oxopentanoic acid + H2O (R05070, EC 4.2.1.9). Catalysed by dihydroxy-acid dehydratase: ilvD.
10) (S)-3-Methyl-2-oxopentanoic acid <=> L-Isoleucine. L-Isoleucine + 2-Oxoglutarate <=> (S)-3-Methyl-2-oxopentanoic acid + L-Glutamate (R02199, EC 2.6.1.42). Catalysed by branched-chain amino acid aminotransferase: ilvE.

[Reaction sequence 2]
1) 5-Phospho-alpha-D-ribose 1-diphosphate <=> 1-(5-Phospho-D-ribosyl)-ATP. 1-(5-Phospho-D-ribosyl)-ATP + Diphosphate <=> ATP + 5-Phospho-alpha-D-ribose 1-diphosphate (R01071, EC 2.4.2.17). Catalysed by ATP phosphoribosyltransferase: hisG (CSUB8523_0101).
2) 1-(5-Phospho-D-ribosyl)-ATP <=> Phosphoribosyl-AMP. 1-(5-Phospho-D-ribosyl)-ATP + H2O <=> Phosphoribosyl-AMP + Diphosphate (R04035, EC 3.6.1.31). Catalysed by phosphoribosyl-AMP cyclohydrolase / phosphoribosyl-ATP pyrophosphohydrolase: hisIE (CSUB8523_0110).
3) Phosphoribosyl-AMP <=> 5-(5-Phospho-D-ribosylaminoformimino)-1-(5-phosphoribosyl)-imidazole-4-carboxamide. Phosphoribosyl-AMP + H2O <=> 5-(5-Phospho-D-ribosylaminoformimino)-1-(5-phosphoribosyl)-imidazole-4-carboxamide (R04037, EC 3.5.4.19). Catalysed by phosphoribosyl-AMP cyclohydrolase / phosphoribosyl-ATP pyrophosphohydrolase: hisIE.
4) 5-(5-Phospho-D-ribosylaminoformimino)-1-(5-phosphoribosyl)-imidazole-4-carboxamide <=> N-(5'-Phospho-D-1'-ribulosylformimino)-5-amino-1-(5''-phospho-D-ribosyl)-4-imidazolecarboxamide (R04640, EC 5.3.1.16). Catalysed by phosphoribosylformimino-5-aminoimidazole carboxamide ribotide isomerase: hisA (CSUB8523_0107).
5) N-(5'-Phospho-D-1'-ribulosylformimino)-5-amino-1-(5''-phospho-D-ribosyl)-4-imidazolecarboxamide <=> D-erythro-1-(Imidazol-4-yl)glycerol 3-phosphate. N-(5'-Phospho-D-1'-ribulosylformimino)-5-amino-1-(5''-phospho-D-ribosyl)-4-imidazolecarboxamide + L-Glutamine <=> D-erythro-1-(Imidazol-4-yl)glycerol 3-phosphate + 1-(5'-Phosphoribosyl)-5-amino-4-imidazolecarboxamide + L-Glutamate (R04558, EC 4.3.2.10). Catalysed by imidazole glycerol-phosphate synthase subunit HisF: hisF (CSUB8523_0109), CSUB8523_1604; imidazole glycerol-phosphate synthase subunit HisH: hisH (CSUB8523_0106), CSUB8523_1605.
6) D-erythro-1-(Imidazol-4-yl)glycerol 3-phosphate <=> 3-(Imidazol-4-yl)-2-oxopropyl phosphate. D-erythro-1-(Imidazol-4-yl)glycerol 3-phosphate <=> 3-(Imidazol-4-yl)-2-oxopropyl phosphate + H2O (R03457, EC 4.2.1.19). Catalysed by imidazoleglycerol-phosphate dehydratase / histidinol-phosphatase: hisBJ (CSUB8523_0103).
7) 3-(Imidazol-4-yl)-2-oxopropyl phosphate <=> L-Histidinol phosphate. L-Histidinol phosphate + 2-Oxoglutarate <=> 3-(Imidazol-4-yl)-2-oxopropyl phosphate + L-Glutamate (R03243, EC 2.6.1.9). Catalysed by histidinol-phosphate aminotransferase: hisC (CSUB8523_1637).
8) L-Histidinol phosphate <=> L-Histidinol. L-Histidinol phosphate + H2O <=> L-Histidinol + Orthophosphate (R03013, EC 3.1.3.15). Catalysed by imidazoleglycerol-phosphate dehydratase / histidinol-phosphatase: hisBJ.
9) L-Histidinol <=> L-Histidinal. L-Histidinol + NAD+ <=> L-Histidinal + NADH + H+ (R03012, EC 1.1.1.23). Catalysed by histidinol dehydrogenase: hisD (CSUB8523_0102).
10) L-Histidinal <=> L-Histidine. L-Histidinal + H2O + NAD+ <=> L-Histidine + NADH + H+ (R01163, EC 1.1.1.23). Catalysed by histidinol dehydrogenase: hisD.

[Reaction sequence 3]
1) L-Glutamate <=> L-Glutamyl-tRNA(Glu). tRNA(Glu) + L-Glutamate + ATP <=> L-Glutamyl-tRNA(Glu) + Diphosphate + AMP (R05578, EC 6.1.1.17, 6.1.1.24). Catalysed by glutamyl-tRNA synthetase: gltX2 (CSUB8523_1578); nondiscriminating glutamyl-tRNA synthetase: gltX1 (CSUB8523_0853).
2) L-Glutamyl-tRNA(Glu) <=> (S)-4-Amino-5-oxopentanoate. L-Glutamyl-tRNA(Glu) + NADPH + H+ <=> (S)-4-Amino-5-oxopentanoate + tRNA(Glu) + NADP+ (R04109, EC 1.2.1.70). Catalysed by glutamyl-tRNA reductase: hemA (CSUB8523_0908).
3) (S)-4-Amino-5-oxopentanoate <=> 5-Aminolevulinate. 5-Aminolevulinate <=> (S)-4-Amino-5-oxopentanoate (R02272, EC 5.4.3.8). Catalysed by glutamate-1-semialdehyde 2,1-aminomutase: hemL (CSUB8523_0604).
4) 5-Aminolevulinate <=> Porphobilinogen. 2 5-Aminolevulinate <=> Porphobilinogen + 2 H2O (R00036, EC 4.2.1.24). Catalysed by porphobilinogen synthase: hemB (CSUB8523_1400).
5) Porphobilinogen <=> Hydroxymethylbilane. 4 Porphobilinogen + H2O <=> Hydroxymethylbilane + 4 Ammonia (R00084, EC 2.5.1.61). Catalysed by hydroxymethylbilane synthase: hemC (CSUB8523_0905).
6) Hydroxymethylbilane <=> Uroporphyrinogen III. Hydroxymethylbilane <=> Uroporphyrinogen III + H2O (R03165, EC 4.2.1.75). Catalysed by uroporphyrinogen-III synthase: hemD (CSUB8523_1391).
7) Uroporphyrinogen III <=> Coproporphyrinogen III. Uroporphyrinogen III <=> Coproporphyrinogen III + 4 CO2 (R03197, EC 4.1.1.37). Catalysed by uroporphyrinogen decarboxylase: hemE (CSUB8523_0552).
8) Coproporphyrinogen III <=> Protoporphyrinogen IX. Coproporphyrinogen III + 2 S-Adenosyl-L-methionine <=> Protoporphyrinogen IX + 2 CO2 + 2 L-Methionine + 2 5'-Deoxyadenosine (R06895, EC 1.3.98.3). Catalysed by oxygen-independent coproporphyrinogen III oxidase: hemN2 (CSUB8523_1402).
9) Protoporphyrinogen IX <=> Protoporphyrin. Protoporphyrinogen IX + 3 Acceptor <=> Protoporphyrin + 3 Reduced acceptor (R12605, EC 1.3.99.-). Catalysed by protoporphyrinogen IX oxidase: CSUB8523_1876.
10) Protoporphyrin <=> Heme. Protoporphyrin + Fe2+ <=> Heme + 2 H+ (R00310, EC 4.98.1.1). Catalysed by protoporphyrin/coproporphyrin ferrochelatase: CSUB8523_1049, hemH (CSUB8523_1340).

[Reaction sequence 4]
1) ADP <=> dADP. dADP + Thioredoxin disulfide + H2O <=> Thioredoxin + ADP (R02017, EC 1.17.4.1). Catalysed by ribonucleoside-diphosphate reductase alpha chain: nrdA (CSUB8523_0023); ribonucleoside-diphosphate reductase beta chain: nrdB (CSUB8523_1816).
2) dADP <=> dATP. ATP + dADP <=> ADP + dATP (R01137, EC 2.7.4.6). Catalysed by nucleoside-diphosphate kinase: ndk (CSUB8523_1612).
3) New starting compound: GDP <=> dGDP. dGDP + Thioredoxin disulfide + H2O <=> GDP + Thioredoxin (R02019, EC 1.17.4.1). Catalysed by ribonucleoside-diphosphate reductase alpha chain: nrdA; ribonucleoside-diphosphate reductase beta chain: nrdB.
4) dGDP <=> dGTP. ATP + dGDP <=> ADP + dGTP (R01857, EC 2.7.4.6). Catalysed by nucleoside-diphosphate kinase: ndk.
5) New starting compound: CDP <=> dCDP. dCDP + Thioredoxin disulfide + H2O <=> Thioredoxin + CDP (R02024, EC 1.17.4.1). Catalysed by ribonucleoside-diphosphate reductase alpha chain: nrdA; ribonucleoside-diphosphate reductase beta chain: nrdB.
6) dCDP <=> dCTP. ATP + dCDP <=> ADP + dCTP (R02326, EC 2.7.4.6). Catalysed by nucleoside-diphosphate kinase: ndk.
7) New starting compound: UDP <=> dUDP. dUDP + Thioredoxin disulfide + H2O <=> Thioredoxin + UDP (R02018, EC 1.17.4.1). Catalysed by ribonucleoside-diphosphate reductase alpha chain: nrdA; ribonucleoside-diphosphate reductase beta chain: nrdB.
8) dUDP <=> dUTP. ATP + dUDP <=> ADP + dUTP (R02331, EC 2.7.4.6). Catalysed by nucleoside-diphosphate kinase: ndk.

[Reaction sequence 5]
1) Oxaloacetate <=> Phosphoenolpyruvate. ATP + Oxaloacetate <=> ADP + Phosphoenolpyruvate + CO2 (R00341, EC 4.1.1.49). Catalysed by phosphoenolpyruvate carboxykinase (ATP): pckA (CSUB8523_1478).
2) Phosphoenolpyruvate <=> 2-Phospho-D-glycerate. 2-Phospho-D-glycerate <=> Phosphoenolpyruvate + H2O (R00658, EC 4.2.1.11). Catalysed by enolase 1/2/3: eno (CSUB8523_0156).
3) 2-Phospho-D-glycerate <=> 3-Phospho-D-glycerate (R01518, EC 5.4.2.11, 5.4.2.12). Catalysed by 2,3-bisphosphoglycerate-dependent phosphoglycerate mutase: CSUB8523_1103; 2,3-bisphosphoglycerate-independent phosphoglycerate mutase: pgm (CSUB8523_0281).
4) 3-Phospho-D-glycerate <=> 3-Phospho-D-glyceroyl phosphate. ATP + 3-Phospho-D-glycerate <=> ADP + 3-Phospho-D-glyceroyl phosphate (R01512, EC 2.7.2.3). Catalysed by phosphoglycerate kinase: pgk (CSUB8523_0436).
5) 3-Phospho-D-glyceroyl phosphate <=> D-Glyceraldehyde 3-phosphate. D-Glyceraldehyde 3-phosphate + Orthophosphate + NAD+ <=> 3-Phospho-D-glyceroyl phosphate + NADH + H+ (R01061, EC 1.2.1.12). Catalysed by glyceraldehyde 3-phosphate dehydrogenase (phosphorylating): gapA (CSUB8523_0437).
6) D-Glyceraldehyde 3-phosphate <=> Glycerone phosphate (R01015, EC 5.3.1.1). Catalysed by triosephosphate isomerase (TIM): tpiA (CSUB8523_0435).
7) Glycerone phosphate + D-Glyceraldehyde 3-phosphate <=> D-Fructose 1,6-bisphosphate. D-Fructose 1,6-bisphosphate <=> Glycerone phosphate + D-Glyceraldehyde 3-phosphate (R01068, EC 4.1.2.13). Catalysed by fructose-bisphosphate aldolase, class II: fbaA (CSUB8523_1182).
8) D-Fructose 1,6-bisphosphate <=> D-Fructose 6-phosphate. D-Fructose 1,6-bisphosphate + H2O <=> D-Fructose 6-phosphate + Orthophosphate (R00762, EC 3.1.3.11). Catalysed by fructose-1,6-bisphosphatase I: fbp (CSUB8523_0857).

[Reaction sequence 6]
1) GTP <=> Formamidopyrimidine nucleoside triphosphate. GTP + H2O <=> Formamidopyrimidine nucleoside triphosphate (R00428, EC 3.5.4.16). Catalysed by GTP cyclohydrolase IA: folE (CSUB8523_1786); GTP cyclohydrolase I: CSUB8523_1271.
2) Formamidopyrimidine nucleoside triphosphate <=> 2,5-Diaminopyrimidine nucleoside triphosphate. Formamidopyrimidine nucleoside triphosphate + H2O <=> 2,5-Diaminopyrimidine nucleoside triphosphate + Formate (R05046, EC 3.5.4.16). Catalysed by GTP cyclohydrolase IA: folE; GTP cyclohydrolase I: CSUB8523_1271.
3) 2,5-Diaminopyrimidine nucleoside triphosphate <=> 2,5-Diamino-6-(5'-triphosphoryl-3',4'-trihydroxy-2'-oxopentyl)-amino-4-oxopyrimidine (R05048, EC 3.5.4.16). Catalysed by GTP cyclohydrolase IA: folE; GTP cyclohydrolase I: CSUB8523_1271.
4) 2,5-Diamino-6-(5'-triphosphoryl-3',4'-trihydroxy-2'-oxopentyl)-amino-4-oxopyrimidine <=> 7,8-Dihydroneopterin 3'-triphosphate. 7,8-Dihydroneopterin 3'-triphosphate + H2O <=> 2,5-Diamino-6-(5'-triphosphoryl-3',4'-trihydroxy-2'-oxopentyl)-amino-4-oxopyrimidine (R04639, EC 3.5.4.16). Catalysed by GTP cyclohydrolase IA: folE; GTP cyclohydrolase I: CSUB8523_1271.
5) 7,8-Dihydroneopterin 3'-triphosphate <=> 6-Carboxy-5,6,7,8-tetrahydropterin. 7,8-Dihydroneopterin 3'-triphosphate + H2O <=> 6-Carboxy-5,6,7,8-tetrahydropterin + Acetaldehyde + Triphosphate (R09959, EC 4.1.2.50). Catalysed by 6-pyruvoyltetrahydropterin/6-carboxytetrahydropterin synthase: queD (CSUB8523_1711).
6) 6-Carboxy-5,6,7,8-tetrahydropterin <=> 7-Carboxy-7-carbaguanine. 6-Carboxy-5,6,7,8-tetrahydropterin <=> 7-Carboxy-7-carbaguanine + Ammonia (R10002, EC 4.3.99.3). Catalysed by 7-carboxy-7-deazaguanine synthase: queE (CSUB8523_1712).
7) 7-Carboxy-7-carbaguanine <=> 7-Cyano-7-carbaguanine. 2 ATP + Ammonia + 7-Carboxy-7-carbaguanine <=> 2 AMP + 2 Diphosphate + 7-Cyano-7-carbaguanine (R09978, EC 6.3.4.20). Catalysed by 7-cyano-7-deazaguanine synthase: queC (CSUB8523_0863).
8) 7-Cyano-7-carbaguanine <=> 7-Aminomethyl-7-carbaguanine. 7-Aminomethyl-7-carbaguanine + 2 NADP+ <=> 7-Cyano-7-carbaguanine + 2 NADPH + 2 H+ (R07605, EC 1.7.1.13). Catalysed by 7-cyano-7-deazaguanine reductase: queF (CSUB8523_0006).

[Reaction sequence 7]
1) Phosphoenolpyruvate + D-Erythrose 4-phosphate <=> 2-Dehydro-3-deoxy-D-arabino-heptonate 7-phosphate. Phosphoenolpyruvate + D-Erythrose 4-phosphate + H2O <=> 2-Dehydro-3-deoxy-D-arabino-heptonate 7-phosphate + Orthophosphate (R01826, EC 2.5.1.54). Catalysed by 3-deoxy-7-phosphoheptulonate synthase: aroG (CSUB8523_1260).
2) 2-Dehydro-3-deoxy-D-arabino-heptonate 7-phosphate <=> 3-Dehydroquinate. 2-Dehydro-3-deoxy-D-arabino-heptonate 7-phosphate <=> 3-Dehydroquinate + Orthophosphate (R03083, EC 4.2.3.4). Catalysed by 3-dehydroquinate synthase: aroB (CSUB8523_0832).
3) 3-Dehydroquinate <=> 3-Dehydroshikimate. 3-Dehydroquinate <=> 3-Dehydroshikimate + H2O (R03084, EC 4.2.1.10). Catalysed by 3-dehydroquinate dehydratase II: aroD (CSUB8523_0233).
4) 3-Dehydroshikimate <=> Shikimate. Shikimate + NADP+ <=> 3-Dehydroshikimate + NADPH + H+ (R02413, EC 1.1.1.25). Catalysed by shikimate dehydrogenase: aroE (CSUB8523_0513).
5) Shikimate <=> Shikimate 3-phosphate. ATP + Shikimate <=> ADP + Shikimate 3-phosphate (R02412, EC 2.7.1.71). Catalysed by shikimate kinase: aroK (CSUB8523_0558).
6) Shikimate 3-phosphate <=> 5-O-(1-Carboxyvinyl)-3-phosphoshikimate. Phosphoenolpyruvate + Shikimate 3-phosphate <=> Orthophosphate + 5-O-(1-Carboxyvinyl)-3-phosphoshikimate (R03460, EC 2.5.1.19). Catalysed by 3-phosphoshikimate 1-carboxyvinyltransferase: aroA (CSUB8523_1474).
7) 5-O-(1-Carboxyvinyl)-3-phosphoshikimate <=> Chorismate. 5-O-(1-Carboxyvinyl)-3-phosphoshikimate <=> Chorismate + Orthophosphate (R01714, EC 4.2.3.5). Catalysed by chorismate synthase: aroC (CSUB8523_1798).

[Reaction sequence 8]
1) D-Fructose 6-phosphate <=> D-Glucosamine 6-phosphate. L-Glutamine + D-Fructose 6-phosphate <=> L-Glutamate + D-Glucosamine 6-phosphate (R00768, EC 2.6.1.16). Catalysed by glutamine---fructose-6-phosphate transaminase (isomerizing): glmS (CSUB8523_0443).
2) D-Glucosamine 6-phosphate <=> alpha-D-Glucosamine 1-phosphate. alpha-D-Glucosamine 1-phosphate <=> D-Glucosamine 6-phosphate (R02060, EC 5.4.2.10). Catalysed by phosphoglucosamine mutase: glmM (CSUB8523_1878).
3) alpha-D-Glucosamine 1-phosphate <=> N-Acetyl-alpha-D-glucosamine 1-phosphate. Acetyl-CoA + alpha-D-Glucosamine 1-phosphate <=> CoA + N-Acetyl-alpha-D-glucosamine 1-phosphate (R05332, EC 2.3.1.157). Catalysed by bifunctional UDP-N-acetylglucosamine pyrophosphorylase / glucosamine-1-phosphate N-acetyltransferase: glmU (CSUB8523_1253).
4) N-Acetyl-alpha-D-glucosamine 1-phosphate <=> UDP-N-acetyl-alpha-D-glucosamine. UTP + N-Acetyl-alpha-D-glucosamine 1-phosphate <=> Diphosphate + UDP-N-acetyl-alpha-D-glucosamine (R00416, EC 2.7.7.23). Catalysed by bifunctional UDP-N-acetylglucosamine pyrophosphorylase / glucosamine-1-phosphate N-acetyltransferase: glmU.
5) UDP-N-acetyl-alpha-D-glucosamine <=> UDP-N-acetyl-3-(1-carboxyvinyl)-D-glucosamine. Phosphoenolpyruvate + UDP-N-acetyl-alpha-D-glucosamine <=> UDP-N-acetyl-3-(1-carboxyvinyl)-D-glucosamine + Orthophosphate (R00660, EC 2.5.1.7). Catalysed by UDP-N-acetylglucosamine 1-carboxyvinyltransferase: murA (CSUB8523_0872).
6) UDP-N-acetyl-3-(1-carboxyvinyl)-D-glucosamine <=> UDP-N-acetylmuramate. UDP-N-acetylmuramate + NAD+ <=> UDP-N-acetyl-3-(1-carboxyvinyl)-D-glucosamine + NADH + H+ (R03191, EC 1.3.1.98). Catalysed by UDP-N-acetylmuramate dehydrogenase: murB (CSUB8523_0160). Alternatively: UDP-N-acetylmuramate + NADP+ <=> UDP-N-acetyl-3-(1-carboxyvinyl)-D-glucosamine + NADPH + H+ (R03192, EC 1.3.1.98). Catalysed by UDP-N-acetylmuramate dehydrogenase: murB.

[Reaction sequence 9]
1) L-Aspartate <=> 4-Phospho-L-aspartate. ATP + L-Aspartate <=> ADP + 4-Phospho-L-aspartate (R00480, EC 2.7.2.4). Catalysed by aspartate kinase: lysC (CSUB8523_0802).
2) 4-Phospho-L-aspartate <=> L-Aspartate 4-semialdehyde. L-Aspartate 4-semialdehyde + Orthophosphate + NADP+ <=> 4-Phospho-L-aspartate + NADPH + H+ (R02291, EC 1.2.1.11). Catalysed by aspartate-semialdehyde dehydrogenase: asd (CSUB8523_0550).
3) L-Aspartate 4-semialdehyde <=> L-Homoserine. L-Homoserine + NAD+ <=> L-Aspartate 4-semialdehyde + NADH + H+ (R01773, EC 1.1.1.3). Catalysed by homoserine dehydrogenase: hom (CSUB8523_1701). Alternatively: L-Homoserine + NADP+ <=> L-Aspartate 4-semialdehyde + NADPH + H+ (R01775, EC 1.1.1.3). Catalysed by homoserine dehydrogenase: hom.
4) L-Homoserine <=> O-Phospho-L-homoserine. ATP + L-Homoserine <=> ADP + O-Phospho-L-homoserine (R01771, EC 2.7.1.39). Catalysed by homoserine kinase: thrB (CSUB8523_0221).
5) O-Phospho-L-homoserine <=> L-Threonine. O-Phospho-L-homoserine + H2O <=> L-Threonine + Orthophosphate (R01466, EC 4.2.3.1). Catalysed by threonine synthase: thrC (CSUB8523_1167).

[Reaction sequence 10]
1) UDP-N-acetyl-alpha-D-glucosamine <=> UDP-2-acetamido-2,6-dideoxy-beta-L-arabino-hexos-4-ulose. UDP-N-acetyl-alpha-D-glucosamine <=> UDP-2-acetamido-2,6-dideoxy-beta-L-arabino-hexos-4-ulose + H2O (R09697, EC 4.2.1.115). Catalysed by UDP-N-acetylglucosamine 4,6-dehydratase: pseB (CSUB8523_1583).
2) UDP-2-acetamido-2,6-dideoxy-beta-L-arabino-hexos-4-ulose <=> UDP-4-amino-4,6-dideoxy-N-acetyl-beta-L-altrosamine. UDP-4-amino-4,6-dideoxy-N-acetyl-beta-L-altrosamine + 2-Oxoglutarate <=> UDP-2-acetamido-2,6-dideoxy-beta-L-arabino-hexos-4-ulose + L-Glutamate (R09825, EC 2.6.1.92). Catalysed by UDP-4-amino-4,6-dideoxy-L-N-acetyl-beta-L-altrosamine transaminase: pseC (CSUB8523_1584).
3) UDP-4-amino-4,6-dideoxy-N-acetyl-beta-L-altrosamine <=> UDP-2,4-bis(acetamido)-2,4,6-trideoxy-beta-L-altropyranose. UDP-4-amino-4,6-dideoxy-N-acetyl-beta-L-altrosamine + Acetyl-CoA <=> UDP-2,4-bis(acetamido)-2,4,6-trideoxy-beta-L-altropyranose + CoA (R09842, EC 2.3.1.202). Catalysed by UDP-4-amino-4,6-dideoxy-N-acetyl-beta-L-altrosamine N-acetyltransferase: pseH (CSUB8523_1600), CSUB8523_1603.
4) UDP-2,4-bis(acetamido)-2,4,6-trideoxy-beta-L-altropyranose <=> 2,4-Bis(acetamido)-2,4,6-trideoxy-beta-L-altropyranose. UDP-2,4-bis(acetamido)-2,4,6-trideoxy-beta-L-altropyranose + H2O <=> 2,4-Bis(acetamido)-2,4,6-trideoxy-beta-L-altropyranose + UDP (R09834, EC 3.6.1.57). Catalysed by UDP-2,4-diacetamido-2,4,6-trideoxy-beta-L-altropyranose hydrolase: pseG (CSUB8523_1599).
5) 2,4-Bis(acetamido)-2,4,6-trideoxy-beta-L-altropyranose <=> Pseudaminic acid. 2,4-Bis(acetamido)-2,4,6-trideoxy-beta-L-altropyranose + Phosphoenolpyruvate + H2O <=> Pseudaminic acid + Orthophosphate (R09841, EC 2.5.1.97). Catalysed by pseudaminic acid synthase: pseI (CSUB8523_0173).
6) Pseudaminic acid <=> CMP-pseudaminic acid. Pseudaminic acid + CTP <=> CMP-pseudaminic acid + Diphosphate (R09843, EC 2.7.7.81). Catalysed by pseudaminic acid cytidylyltransferase: pseF (CSUB8523_1595).

[Reaction sequence 11]
1) IMP <=> Xanthosine 5'-phosphate. IMP + NAD+ + H2O <=> Xanthosine 5'-phosphate + NADH + H+ (R01130, EC 1.1.1.205). Catalysed by IMP dehydrogenase: guaB (CSUB8523_1434).
2) Xanthosine 5'-phosphate <=> GMP. ATP + Xanthosine 5'-phosphate + Ammonia <=> AMP + Diphosphate + GMP (R01230, EC 6.3.5.2). Catalysed by GMP synthase (glutamine-hydrolysing): guaA (CSUB8523_0523). Alternatively: ATP + Xanthosine 5'-phosphate + L-Glutamine + H2O <=> AMP + Diphosphate + GMP + L-Glutamate (R01231, EC 6.3.5.2). Catalysed by GMP synthase (glutamine-hydrolysing): guaA.
3) GMP <=> GDP. ATP + GMP <=> ADP + GDP (R00332, EC 2.7.4.8). Catalysed by guanylate kinase: gmk (CSUB8523_1360).
4) GDP <=> GTP. ATP + GDP <=> ADP + GTP (R00330, EC 2.7.4.6). Catalysed by nucleoside-diphosphate kinase: ndk.

[Reaction sequence 12]
1) UMP <=> UDP. ATP + UMP <=> ADP + UDP (R00158, EC 2.7.4.22). Catalysed by uridylate kinase: pyrH (CSUB8523_0740).
2) UDP <=> UTP. ATP + UDP <=> ADP + UTP (R00156, EC 2.7.4.6). Catalysed by nucleoside-diphosphate kinase: ndk.
3) UTP <=> CTP. ATP + UTP + Ammonia <=> ADP + Orthophosphate + CTP (R00571, EC 6.3.4.2). Catalysed by CTP synthase: pyrG (CSUB8523_0010). Alternatively: ATP + UTP + L-Glutamine + H2O <=> ADP + Orthophosphate + CTP + L-Glutamate (R00573, EC 6.3.4.2). Catalysed by CTP synthase: pyrG.
4) CTP <=> CDP. ATP + CDP <=> ADP + CTP (R00570, EC 2.7.4.6). Catalysed by nucleoside-diphosphate kinase: ndk.

[Reaction sequence 13]
1) Sedoheptulose 7-phosphate <=> D-glycero-beta-D-manno-Heptose 7-phosphate (R05645, EC 5.3.1.28). Catalysed by D-sedoheptulose 7-phosphate isomerase: gmhA (CSUB8523_0499).
2) D-glycero-beta-D-manno-Heptose 7-phosphate <=> D-glycero-beta-D-manno-Heptose 1,7-bisphosphate. ATP + D-glycero-beta-D-manno-Heptose 7-phosphate <=> ADP + D-glycero-beta-D-manno-Heptose 1,7-bisphosphate (R05646, EC 2.7.1.167). Catalysed by D-beta-D-heptose 7-phosphate kinase / D-beta-D-heptose 1-phosphate adenosyltransferase: waaE (CSUB8523_0498).
3) D-glycero-beta-D-manno-Heptose 1,7-bisphosphate <=> D-glycero-beta-D-manno-Heptose 1-phosphate. D-glycero-beta-D-manno-Heptose 1,7-bisphosphate + H2O <=> D-glycero-beta-D-manno-Heptose 1-phosphate + Orthophosphate (R05647, EC 3.1.3.82). Catalysed by D-glycero-D-manno-heptose 1,7-bisphosphate phosphatase: gmhB (CSUB8523_0496).
4) D-glycero-beta-D-manno-Heptose 1-phosphate <=> ADP-D-glycero-beta-D-manno-heptose. ATP + D-glycero-beta-D-manno-Heptose 1-phosphate <=> Diphosphate + ADP-D-glycero-beta-D-manno-heptose (R05644, EC 2.7.7.70). Catalysed by D-beta-D-heptose 7-phosphate kinase / D-beta-D-heptose 1-phosphate adenosyltransferase: waaE.
5) ADP-D-glycero-beta-D-manno-heptose <=> ADP-L-glycero-beta-D-manno-heptose (R05176, EC 5.1.3.20). Catalysed by ADP-L-glycero-D-manno-heptose 6-epimerase: waaD (CSUB8523_0497).

[Reaction sequence 14]
1) D-Fructose 6-phosphate + D-Glyceraldehyde 3-phosphate <=> D-Erythrose 4-phosphate + D-Xylulose 5-phosphate (R01067, EC 2.2.1.1). Catalysed by transketolase: tkt (CSUB8523_0121).
2) D-Erythrose 4-phosphate + D-Fructose 6-phosphate <=> Sedoheptulose 7-phosphate + D-Glyceraldehyde 3-phosphate. Sedoheptulose 7-phosphate + D-Glyceraldehyde 3-phosphate <=> D-Erythrose 4-phosphate + D-Fructose 6-phosphate (R08575, EC 2.2.1.2). Catalysed by transaldolase: tal (CSUB8523_1644).
3) Sedoheptulose 7-phosphate + D-Glyceraldehyde 3-phosphate <=> D-Ribose 5-phosphate + D-Xylulose 5-phosphate (R01641, EC 2.2.1.1). Catalysed by transketolase: tkt.
4) D-Xylulose 5-phosphate <=> D-Ribulose 5-phosphate. D-Ribulose 5-phosphate <=> D-Xylulose 5-phosphate (R01529, EC 5.1.3.1). Catalysed by ribulose-phosphate 3-epimerase: rpe (CSUB8523_1299).
5) D-Ribulose 5-phosphate <=> D-Ribose 5-phosphate. D-Ribose 5-phosphate <=> D-Ribulose 5-phosphate (R01056, EC 5.3.1.6). Catalysed by ribose 5-phosphate isomerase B: rpiB (CSUB8523_0817).

[Reaction sequence 15]
1) Pantothenate <=> D-4'-Phosphopantothenate. ATP + Pantothenate <=> ADP + D-4'-Phosphopantothenate (R03018, EC 2.7.1.33). Catalysed by type III pantothenate kinase: coaX (CSUB8523_0502).
2) D-4'-Phosphopantothenate <=> (R)-4'-Phosphopantothenoyl-L-cysteine. CTP + D-4'-Phosphopantothenate + L-Cysteine <=> CMP + Diphosphate + (R)-4'-Phosphopantothenoyl-L-cysteine (R04231, EC 6.3.2.5). Catalysed by phosphopantothenoylcysteine decarboxylase / phosphopantothenate---cysteine ligase: dfp (CSUB8523_1252).
3) (R)-4'-Phosphopantothenoyl-L-cysteine <=> Pantetheine 4'-phosphate. (R)-4'-Phosphopantothenoyl-L-cysteine <=> Pantetheine 4'-phosphate + CO2 (R03269, EC 4.1.1.36). Catalysed by phosphopantothenoylcysteine decarboxylase / phosphopantothenate---cysteine ligase: dfp.
4) Pantetheine 4'-phosphate <=> Dephospho-CoA. ATP + Pantetheine 4'-phosphate <=> Diphosphate + Dephospho-CoA (R03035, EC 2.7.7.3). Catalysed by pantetheine-phosphate adenylyltransferase: coaD (CSUB8523_0879).
5) Dephospho-CoA <=> CoA. ATP + Dephospho-CoA <=> ADP + CoA (R00130, EC 2.7.1.24). Catalysed by dephospho-CoA kinase: coaE (CSUB8523_0057).

[Reaction sequence 16]
1) Pimeloyl-[acyl-carrier protein] <=> 8-Amino-7-oxononanoate. Pimeloyl-[acyl-carrier protein] + L-Alanine <=> 8-Amino-7-oxononanoate + Acyl-carrier protein + CO2 (R10124, EC 2.3.1.47). Catalysed by 8-amino-7-oxononanoate synthase: bioF (CSUB8523_1673).
2) New starting compound: Pimeloyl-CoA <=> 8-Amino-7-oxononanoate. Pimeloyl-CoA + L-Alanine <=> 8-Amino-7-oxononanoate + CoA + CO2 (R03210, EC 2.3.1.47). Catalysed by 8-amino-7-oxononanoate synthase: bioF.
3) 8-Amino-7-oxononanoate <=> 7,8-Diaminononanoate. S-Adenosyl-L-methionine + 8-Amino-7-oxononanoate <=> S-Adenosyl-4-methylthio-2-oxobutanoate + 7,8-Diaminononanoate (R03231, EC 2.6.1.62). Catalysed by adenosylmethionine---8-amino-7-oxononanoate aminotransferase: bioA (CSUB8523_1675).
4) 7,8-Diaminononanoate <=> Dethiobiotin. ATP + 7,8-Diaminononanoate + CO2 <=> ADP + Orthophosphate + Dethiobiotin (R03182, EC 6.3.3.3). Catalysed by dethiobiotin synthetase: bioD (CSUB8523_1676).
5) Dethiobiotin <=> Biotin. Dethiobiotin + Sulfur donor + 2 S-Adenosyl-L-methionine + 2 e- + 2 H+ <=> Biotin + 2 L-Methionine + 2 5'-Deoxyadenosine (R01078, EC 2.8.1.6). Catalysed by biotin synthase: bioB (CSUB8523_0164).

[Reaction sequence 17]
1) GTP <=> (8S)-3',8-Cyclo-7,8-dihydroguanosine 5'-triphosphate. GTP + S-Adenosyl-L-methionine + Reduced acceptor <=> (8S)-3',8-Cyclo-7,8-dihydroguanosine 5'-triphosphate + 5'-Deoxyadenosine + L-Methionine + Acceptor (R09394, EC 4.1.99.22). Catalysed by GTP 3',8-cyclase: moaA (CSUB8523_1713).
2) (8S)-3',8-Cyclo-7,8-dihydroguanosine 5'-triphosphate <=> Precursor Z. (8S)-3',8-Cyclo-7,8-dihydroguanosine 5'-triphosphate + H2O <=> Precursor Z + Diphosphate (R11372, EC 4.6.1.17). Catalysed by cyclic pyranopterin monophosphate synthase: moaC (CSUB8523_0150).
3) Precursor Z <=> Molybdopterin. Precursor Z + 2 Thiocarboxy-[sulfur-carrier protein] <=> Molybdopterin + 2 Sulfur-carrier protein (R09395, EC 2.8.1.12). Catalysed by molybdopterin synthase catalytic subunit: moaE (CSUB8523_0364).

The pathway described above: Metabolic pathways - Campylobacter subantarcticus LMG 24377
KEGG pathway csf01100
Class: Pathway map
